Citrate cycle (TCA cycle) in Eggerthella lenta (metagenomic species pangenome msp_0573)
Subsystem of Gut microbiome atlas model msp_0573, a genome-scale metabolic model of Eggerthella lenta (metagenomic species pangenome msp_0573). It holds 10 reactions.
The model file names no subsystems; reactions are grouped by the subsystem or pathway that their identifiers have in BiGG, VMH, KEGG or MetaCyc, so a group may be only a fragment of its pathway.

1. Oxalosuccinate:NADP+ oxidoreductase (decarboxylating), EC 1.1.1.42
   H+ + Oxalosuccinate => CO2 + 2-Oxoglutarate  (cytosol)

2. 2-oxoglutarate:ferredoxin oxidoreductase (decarboxylating), EC 1.2.7.3
   CoA + 2-Oxoglutarate + 2 Oxidizedferredoxin => CO2 + 2 H+ + Succinyl-CoA + 2 Reducedferredoxin  (cytosol)

3. (S)-malate:NAD+ oxidoreductase, EC 1.1.1.37
   NAD + L-Malate <=> NADH + Oxaloacetate + H+  (cytosol)

4. Citrate oxaloacetate-lyase ((pro-3S)-CH2COO- -> acetyl-CoA), EC 2.3.3.1, 2.3.3.3, 4.1.3.7
   H2O + Acetyl-CoA + Oxaloacetate => CoA + H+ + Citrate  (cytosol)

5. citrate hydro-lyase, EC 4.2.1.3, 4.2.1.4
   Citrate <=> H2O + cis-Aconitate  (cytosol)

6. isocitrate hydro-lyase, EC 4.2.1.3
   Isocitrate <=> H2O + cis-Aconitate  (cytosol)

7. (S)-Malate hydro-lyase, EC 4.2.1.2
   L-Malate <=> H2O + Fumarate  (cytosol)

8. Succinate:ubiquinone oxidoreductase, EC 1.3.5.1
   Succinate + Q <=> Fumarate + QH2  (cytosol)

9. Isocitrate:NADP+ oxidoreductase (decarboxylating), EC 1.1.1.42
   NADPH + H+ + Oxalosuccinate => NADP + Isocitrate  (cytosol)

10. Isocitrate:NAD+ oxidoreductase (decarboxylating), EC 1.1.1.41, 1.1.1.286
   NAD + Isocitrate => NADH + CO2 + 2-Oxoglutarate  (cytosol)